One subsystem of Lahtvee2016 - Automatically generated model for S. cerevisiae - etoh60_3 (BioModels MODEL1511100008), a genome-scale metabolic model of Saccharomyces cerevisiae: 18 reactions.

reaction | equation | compartment | EC | gene rule | PMID
Aspartokinase | ATP + L-aspartate -> ADP + 4-phospho-L-aspartate | cytosol | 2.7.2.4 | - | -
Aspartate-semialdehyde dehydrogenase | NADPH + 4-phospho-L-aspartate -> NADP(+) + L-aspartate 4-semialdehyde + phosphate | cytosol | 1.2.1.11 | - | -
Homoserine dehydrogenase | NADH + L-aspartate 4-semialdehyde -> NAD(+) + L-homoserine | cytosol | 1.1.1.3 | - | -
Homoserine kinase | ATP + L-homoserine -> ADP + O-phospho-L-homoserine | cytosol | 2.7.1.39 | - | -
Threonine synthase | O-phospho-L-homoserine + H2O -> L-threonine + phosphate | cytosol | 4.2.3.1 | - | -
Threonine dehydrogenase | NAD(+) + L-threonine + H2O -> NADH + acetate + glycine | cytosol | 1.1.1.103 | - | -
Aminomethyltransferase, mitochondrial | tetrahydrofolate + NAD(+) + glycine -> 5,10-methylenetetrahydrofolate + NADH + CO2 + NH3 | cytosol | 2.1.2.10 | - | -
Serine hydroxymethyltransferase, cytosolic | tetrahydrofolate + L-serine <-> 5,10-methylenetetrahydrofolate + glycine + H2O | cytosol | 2.1.2.1 | - | -
Low specificity L-threonine aldolase | acetaldehyde + glycine -> L-threonine | cytosol | 4.1.2.5 | - | -
Alanine--glyoxylate aminotransferase 1 | glyoxylate + L-alanine <-> glycine + pyruvate | cytosol | 2.6.1.44 | - | -
D-3-phosphoglycerate dehydrogenase 1 | NAD(+) + 3-phospho-D-glycerate -> NADH + 3-phosphonooxypyruvate | cytosol | 1.1.1.95 | - | -
Phosphoserine aminotransferase | 3-phosphonooxypyruvate + L-glutamate -> O-phosphoserine + 2-oxoglutarate | cytosol | 2.6.1.52 | - | -
Phosphoserine phosphatase | O-phosphoserine + H2O -> L-serine + phosphate | cytosol | 3.1.3.3 | - | -
Cystathionine beta-synthase | L-serine + homocysteine -> L-cystathionine + H2O | cytosol | 4.2.1.22 | - | -
Homoserine dehydrogenase | NADPH + L-aspartate 4-semialdehyde -> NADP(+) + L-homoserine | cytosol | 1.1.1.3 | - | -
Threonine dehydratase, mitochondrial | L-threonine -> 2-oxobutanoate + NH3 | mitochondria | 4.3.1.19 | - | -
Serine hydroxymethyltransferase, mitochondrial | tetrahydrofolate + L-serine <-> 5,10-methylenetetrahydrofolate + glycine + H2O | mitochondria | 2.1.2.1 | - | -
Aminomethyltransferase, mitochondrial | tetrahydrofolate [mitochondria] + NAD(+) [mitochondria] + glycine [mitochondria] -> 5,10-methylenetetrahydrofolate [mitochondria] + NADH [mitochondria] + CO2 [cytosol] + NH3 [cytosol] | several | 2.1.2.10 | - | -

Subsystem: Glycine, serine, and threonine metabolism